Cytophaga hutchinsonii ATCC 33406 (ModelSEED/ProjectNotebooks): Porphyrin and chlorophyll metabolism
Organism: Cytophaga hutchinsonii ATCC 33406
20 reactions and 17 genes.
The model file names no subsystems; reactions are grouped by the subsystem or pathway that their identifiers have in BiGG, VMH, KEGG or MetaCyc, so a group may be only a fragment of its pathway.

reaction | equation | compartment | EC | gene rule | PMID
(S)-4-Amino-5-oxopentanoate 4,5-aminomutase | 5-Aminolevulinate ⇌ L-Glutamate1-semialdehyde | cytosol | 5.4.3.8 | peg_893 | -
L-glutamate-semialdehyde: NADP+ | H+ + L-Glutamyl-tRNA-Glu + NADPH ⇌ NADP + L-Glutamate1-semialdehyde + tRNA-Glu | cytosol | 1.2.1.70 | peg_317 | -
L-Glutamate:tRNA(Glu) ligase (AMP-forming) | L-Glutamate + ATP + H+ + tRNA-Glu → AMP + PPi + L-Glutamyl-tRNA-Glu | cytosol | 6.1.1.17, 6.1.1.24 | peg_3216 | -
ATP:cobinamide Cobeta-adenosyltransferase | ATP + Cobinamide ⇌ Triphosphate + Adenosyl cobinamide | cytosol | 2.5.1.17 | peg_2714 | -
ATP:cob(I)yrinic acid-a,c-diamide Cobeta-adenosyltransferase | Cob(I)yrinate diamide + ATP ⇌ Triphosphate + Adenosyl cobyrinate diamide | cytosol | 2.5.1.17 | peg_2714 | -
cob(I)alamin adenosyltransferase | Cbl + ATP ⇌ Triphosphate + Calomide | cytosol | 2.5.1.17 | peg_2714 | -
5-Aminolevulinate hydro-lyase(adding 5-aminolevulinate and | 2 5-Aminolevulinate → 2 H2O + H+ + Porphobilinogen | cytosol | 4.2.1.24 | peg_614 | -
Porphobilinogen ammonia-lyase (polymerizing) | H2O + 4 Porphobilinogen → 4 NH3 + Hydroxymethylbilane | cytosol | 2.5.1.61, 4.3.1.8 | peg_467 | -
Hydroxymethylbilane hydro-lyase(cyclizing) | Hydroxymethylbilane ⇌ H2O + UroporphyrinogenIII | cytosol | 4.2.1.75 | GAP | -
S-Adenosyl-L-methionine:uroporphyrin-III C-methyltransferase | 2 S-Adenosyl-L-methionine + UroporphyrinogenIII ⇌ 2 S-Adenosyl-homocysteine + Precorrin 2 + 2 H+ | cytosol | 2.1.1.107 | peg_2530 | -
S-Adenosyl-L-methionine:uroporphyrin-III C-methyltransferase | Precorrin 2 + NAD ⇌ H+ + NADH + Sirohydrochlorin | cytosol | 1.3.1.76 | peg_2530 and peg_2529 | -
S-Adenosyl-L-methionine:uroporphyrin-III C-methyltransferase | 2 H+ + Siroheme ⇌ Fe2+ + Sirohydrochlorin | cytosol | 4.99.1.4 | peg_2529 | -
Fe(II):oxygen oxidoreductase | 4 Fe2+ + O2 + 4 H+ ⇌ 2 H2O + 4 fe3 | cytosol | 1.16.3.1 | peg_1990 or peg_1936 | -
Protoporphyrin ferro-lyase | Fe2+ + Protoporphyrin ⇌ 2 H+ + Heme | cytosol | 4.99.1.1 | peg_3326 | -
Heme O synthase | H2O + Farnesyldiphosphate + Heme ⇌ PPi + hemeO | cytosol | 2.5.1.- | peg_2115 | -
Uroporphyrinogen-III carboxy-lyase | 4 H+ + UroporphyrinogenIII ⇌ 4 CO2 + CoproporphyrinogenIII | cytosol | 4.1.1.37 | peg_736 | -
coproporphyrinogen-III:S-adenosyl-L-methionine | 2 S-Adenosyl-L-methionine + CoproporphyrinogenIII ⇌ ProtoporphyrinogenIX + 2 CO2 + 2 5'-Deoxyadenosine + 2 L-Methionine | cytosol | 1.3.98.3, 1.3.99.22 | peg_1098 | -
Coproporphyrinogen:oxygen oxidoreductase(decarboxylating) | O2 + 2 H+ + CoproporphyrinogenIII ⇌ 2 H2O + ProtoporphyrinogenIX + 2 CO2 | cytosol | 1.3.3.3 | peg_1832 | -
Protoporphyrinogen-IX:oxygen oxidoreductase | 3 O2 + 2 ProtoporphyrinogenIX ⇌ 6 H2O + 2 Protoporphyrin | cytosol | 1.3.3.4 | peg_1497 | -
Uroporphyrinogen I carboxy-lyase | 4 H+ + UroporphyrinogenI ⇌ CoproporphyrinogenI + 4 CO2 | cytosol | 4.1.1.37 | peg_736 | -